One subsystem of Gut microbiome atlas model msp_0286, a genome-scale metabolic model of Ruminococcus sp. 37 24 & sp. 2789STDY5834934 (metagenomic species pangenome msp_0286): 3 reactions.
The model file names no subsystems; reactions are grouped by the subsystem or pathway that their identifiers have in BiGG, VMH, KEGG or MetaCyc, so a group may be only a fragment of its pathway.

1. D-Glucuronolactone:NAD+ oxidoreductase, EC 1.2.1.3
   2 H2O + NAD + Glucurone → NADH + 3 H+ + D-Glucarate  (cytosol)

2. rxn07486, EC 2.7.1.69
   L-Ascorbate + H+ + Protein N-pros-phosphohistidine → Protein histidine + L-Ascorbate 6-phosphate  (cytosol)

3. rxn07489, EC 3.1.3.-
   H2O + L-Galactose 1-phosphate → Phosphate + H+ + L-Galactose  (cytosol)

Subsystem: Ascorbate and aldarate metabolism